MAGs_co_1366 (ParkinsonLab/ChickenGIT_modeling): methyl ketone biosynthesis (engineered)
Organism: an organism or community that the file does not name
22 reactions and 1 gene.

1. 3-Hydroxypropionyl-CoA hydro-lyase (rxn02181_c0), EC 4.2.1.17
   3-Hydroxypropanoyl-CoA ⇌ H2O + Acrylyl-CoA  (cytosol)
   Genes: MAGs_co_1366_fna43_10146_10916
   KEGG R03045; MetaNetX MNXR100691

2. 3-Hydroxyisopentyl-CoA hydro-lyase (rxn02888_c0), EC 4.2.1.17
   3-Hydroxyisovaleryl-CoA ⇌ H2O + H+ + Dimethylacryloyl-CoA  (cytosol)
   Genes: MAGs_co_1366_fna43_10146_10916
   KEGG R04137; MetaNetX MNXR97882

3. (S)-3-Hydroxydodecanoyl-CoA hydro-lyase (rxn02911_c0), EC 4.2.1.17
   (S)-3-Hydroxydodecanoyl-CoA ⇌ H2O + (2E)-Dodecenoyl-CoA  (cytosol)
   Genes: MAGs_co_1366_fna43_10146_10916
   KEGG R04170; MetaNetX MNXR97890

4. (2S,3S)-3-Hydroxy-2-methylbutanoyl-CoA hydro-liase (rxn02934_c0), EC 4.2.1.17
   2-methyl-3-hydroxy-butyryl-CoA ⇌ H2O + Tiglyl-CoA  (cytosol)
   Genes: MAGs_co_1366_fna43_10146_10916
   KEGG R04204; MetaNetX MNXR97894

5. Enoyl-CoA-hydratase-1 (rxn13450_c0), EC 4.2.1.17
   H2O + H+ + Tiglyl-CoA ⇌ 3-Hydroxy-2-methyl-butyryl-CoA  (cytosol)
   Genes: MAGs_co_1366_fna43_10146_10916

6. (S)-3-Hydroxyisobutyryl-CoA hydro-lyase (rxn02949_c0), EC 4.2.1.17
   H2O + Methacrylyl-CoA ⇌ (S)-3-Hydroxyisobutyryl-CoA  (cytosol)
   Genes: MAGs_co_1366_fna43_10146_10916
   MetaNetX MNXR97885

7. (S)-3-Hydroxyhexadecanoyl-CoA hydro-lyase (rxn03240_c0), EC 4.2.1.17
   (S)-3-Hydroxyhexadecanoyl-CoA ⇌ H2O + (2E)-Hexadecenoyl-CoA  (cytosol)
   Genes: MAGs_co_1366_fna43_10146_10916
   KEGG R04738; MetaNetX MNXR97892

8. (S)-3-Hydroxytetradecanoyl-CoA hydro-lyase (rxn03241_c0), EC 4.2.1.17
   (S)-3-Hydroxytetradecanoyl-CoA ⇌ H2O + (2E)-Tetradecenoyl-CoA  (cytosol)
   Genes: MAGs_co_1366_fna43_10146_10916
   KEGG R04740; MetaNetX MNXR97891

9. (S)-Hydroxydecanoyl-CoA hydro-lyase (rxn03245_c0), EC 4.2.1.17
   (S)-Hydroxydecanoyl-CoA ⇌ H2O + (2E)-Decenoyl-CoA  (cytosol)
   Genes: MAGs_co_1366_fna43_10146_10916
   KEGG R04744; MetaNetX MNXR97889

10. (S)-Hydroxyoctanoyl-CoA hydro-lyase (rxn03247_c0), EC 4.2.1.17
   (S)-Hydroxyoctanoyl-CoA ⇌ H2O + (2E)-Octenoyl-CoA  (cytosol)
   Genes: MAGs_co_1366_fna43_10146_10916
   KEGG R04746; MetaNetX MNXR97888

11. (S)-Hydroxyhexanoyl-CoA hydro-lyase (rxn03250_c0), EC 4.2.1.17
   (S)-Hydroxyhexanoyl-CoA ⇌ H2O + (2E)-Hexenoyl-CoA  (cytosol)
   Genes: MAGs_co_1366_fna43_10146_10916
   KEGG R04749; MetaNetX MNXR97886

12. cis-2-Methyl-5-isopropylhexa-2,5-dienoyl-CoA hydro-lyase (rxn04274_c0), EC 4.2.1.17
   H2O + cis-2-Methyl-5-isopropylhexa-2,5-dienoyl-CoA ⇌ 3-Hydroxy-2,6-dimethyl-5-methylene-heptanoyl-CoA  (cytosol)
   Genes: MAGs_co_1366_fna43_10146_10916
   KEGG R06411; MetaNetX MNXR110228

13. trans-2-Methyl-5-isopropylhexa-2,5-dienoyl-CoA hydro-lyase (rxn04275_c0), EC 4.2.1.17
   H2O + trans-2-Methyl-5-isopropylhexa-2,5-dienoyl-CoA ⇌ 3-Hydroxy-2,6-dimethyl-5-methylene-heptanoyl-CoA  (cytosol)
   Genes: MAGs_co_1366_fna43_10146_10916
   KEGG R06412; MetaNetX MNXR110229

14. (3S)-3-hydroxyacyl-CoA hydro-lyase (rxn04751_c0), EC 4.2.1.17
   H2O + 5-Carboxy-2-pentenoyl-CoA ⇌ H+ + (3S)-3-Hydroxyadipyl-CoA  (cytosol)
   Genes: MAGs_co_1366_fna43_10146_10916
   MetaNetX MNXR110666

15. (3S)-3-Hydroxyacyl-CoA hydro-lyase (rxn06216_c0), EC 4.2.1.17
   (S)-3-Hydroxyacyl-CoA ⇌ H2O + trans-2-Enoyl-CoA  (cytosol)
   Genes: MAGs_co_1366_fna43_10146_10916
   KEGG R02685; MetaNetX MNXR107667

16. (3R)-3-Hydroxyacyl-CoA hydro-lyase (rxn06347_c0), EC 4.2.1.17
   (R)-3-Hydroxyacyl-CoA ⇌ H2O + cis-2,3-Dehydroacyl-CoA  (cytosol)
   Genes: MAGs_co_1366_fna43_10146_10916
   KEGG R03224; MetaNetX MNXR108030

17. rxn07679 (rxn07679_c0), EC 4.2.1.17
   3-Hydroxy-OPC8-CoA ⇌ H2O + trans-2-Enoyl-OPC8-CoA  (cytosol)
   Genes: MAGs_co_1366_fna43_10146_10916
   KEGG R07889; MetaNetX MNXR111472

18. rxn07683 (rxn07683_c0), EC 4.2.1.17
   3-Hydroxy-OPC6-CoA ⇌ H2O + trans-2-Enoyl-OPC6-CoA  (cytosol)
   Genes: MAGs_co_1366_fna43_10146_10916
   KEGG R07893; MetaNetX MNXR111476

19. rxn07687 (rxn07687_c0), EC 4.2.1.17
   3-Hydroxy-OPC4-CoA ⇌ H2O + trans-2-Enoyl-OPC4-CoA  (cytosol)
   Genes: MAGs_co_1366_fna43_10146_10916
   KEGG R07897; MetaNetX MNXR111480

20. 3-hydroxy-5-methylhex-4-enoyl-CoA hydro-lyase (rxn07882_c0), EC 4.2.1.17
   H2O + (2E)-5-Methylhexa-2,4-dienoyl-CoA ⇌ 3-Hydroxy-5-methylhex-4-enoyl-CoA  (cytosol)
   Genes: MAGs_co_1366_fna43_10146_10916
   KEGG R08093; MetaNetX MNXR111672

21. 3-hydroxyacyl-CoA dehydratase (3-hydroxyoctadecanoyl-CoA) (rxn08413_c0), EC 4.2.1.17
   (S)-3-Hydroxyoctadecanoyl-CoA ⇌ H2O + (2E)-Octadecenoyl-CoA  (cytosol)
   Genes: MAGs_co_1366_fna43_10146_10916

22. Enoyl-CoA hydratase (rxn11152_c0), EC 4.2.1.17
   H2O + H+ + Methacrylyl-CoA ⇌ 3-Hydroxyisobutyryl-CoA  (cytosol)
   Genes: MAGs_co_1366_fna43_10146_10916